SRR9205777.asm1 (Gibbons-Lab/2021_microbiome_course_data): Nucleotide Metabolism
Organism: an organism or community that the file does not name
47 reactions and 18 genes.
The model file names no subsystems; reactions are grouped by the subsystem or pathway that their identifiers have in BiGG, VMH, KEGG or MetaCyc, so a group may be only a fragment of its pathway.

1. Adenylate kinase (Inorganic triphosphate) (ADK2), EC 2.7.4.3
   AMP + Inorganic triphosphate <-> ADP + Diphosphate  (cytosol)
   Genes: k141_32_135

2. Adenylate kinase (Inorganic triphosphate) (ADK2_1)
   AMP + Inorganic triphosphate <-> ADP + Diphosphate  (cytosol)
   Genes: k141_32_135

3. NCAIR synthetase and NCAIR mutase (AIRC4)
   5-amino-1-(5-phospho-D-ribosyl)imidazole + ATP + Bicarbonate -> 5-amino-1-(5-phospho-D-ribosyl)imidazole-4-carboxylate + ADP + H+ + Phosphate  (cytosol)
   Genes: k141_66_54

4. Aspartate carbamoyltransferase (ASPCT_2)
   L-Aspartate + Carbamoyl phosphate -> N-Carbamoyl-L-aspartate + H+ + Phosphate  (cytosol)
   Genes: k141_44_52

5. ATP pyridoxal 5'-phosphotransferase (ATPX5P)
   ATP + Pyridoxamine -> ADP + Pyridoxamine 5'-phosphate + H+  (cytosol)
   Genes: k141_16_74

6. DTTP cytidine 5'-phosphotransferase (CDDTPP)
   Cytidine + DTTP <-> CMP + DTDP + H+  (cytosol)
   Genes: k141_65_122

7. CMP deaminase (CMPDAi), EC 3.5.4.12
   CMP + H2O + H+ -> Ammonium + UMP  (cytosol)
   Genes: k141_27_76 or k141_38_130

8. CTP synthase  NH3 (CTPS1), EC 6.3.4.2
   ATP + Ammonium + UTP -> ADP + CTP + 2 H+ + Phosphate  (cytosol)
   Genes: k141_48_126

9. Cytidine kinase (ATP) (CYTDK1_1)
   ATP + Cytidine -> ADP + CMP + H+  (cytosol)
   Genes: k141_65_122

10. Cytidine kinase (GTP) (CYTDK2_1)
   Cytidine + GTP -> CMP + GDP + H+  (cytosol)
   Genes: k141_65_122

11. Cytidylate kinase (dCMP,dGTP) (CYTK11_1)
   Cytidine + DGTP <-> CMP + DGDP + H+  (cytosol)
   Genes: k141_65_122

12. DATP cytidine 5'-phosphotransferase (DACTPP)
   Cytidine + DATP -> CMP + DADP + H+  (cytosol)
   Genes: k141_65_122

13. DATP uridine 5'-phosphotransferase (DAUPP)
   DATP + Uridine -> DADP + UMP + H+  (cytosol)
   Genes: k141_65_122

14. DCTP cytidine 5'-phosphotransferase (DCPP)
   Cytidine + DCTP -> CMP + DCDP + H+  (cytosol)
   Genes: k141_65_122

15. DGTP uridine 5'-phosphotransferase (DGUPP)
   DGTP + Uridine -> DGDP + UMP + H+  (cytosol)
   Genes: k141_65_122

16. Dihydoorotic acid dehydrogenase NAD (DHORD6)
   (S)-Dihydroorotate + NAD+ -> H+ + NADH + Orotate  (cytosol)
   Genes: k141_16_153 and k141_16_154

17. Deoxyribokinase (DRBK_1)
   ATP + Deoxyribose -> 2-Deoxy-D-ribose 5-phosphate + ADP + H+  (cytosol)
   Genes: k141_81_77

18. DTTP uridine 5'-phosphotransferase (DTUPP)
   DTTP + Uridine -> DTDP + UMP + H+  (cytosol)
   Genes: k141_65_122

19. DUTP cytidine 5'-phosphotransferase (DUCYTP)
   Cytidine + DUTP -> CMP + DUDP + H+  (cytosol)
   Genes: k141_65_122

20. DUTP uridine 5'-phosphotransferase (DUUPP)
   DUTP + Uridine -> DUDP + UMP + H+  (cytosol)
   Genes: k141_65_122

21. Glutamyl-tRNA synthetase (GLUTRS_3)
   ATP + L-Glutamate + TRNA (Glu) -> AMP + L-Glutamyl-tRNA(Glu) + Diphosphate  (cytosol)
   Genes: k141_81_137

22. 5-Methylcytosine aminohydrolase (MCSNAH), EC 3.5.4.1
   5-Methylcytosine + H2O + H+ -> Ammonium + Thymine  (cytosol)
   Genes: k141_75_94

23. Nucleoside triphosphate pyrophosphorylase (ditp) (NTPP10_1)
   DITP(4-) + H2O -> DIMP C10H12N4O7P + Diphosphate + H+  (cytosol)
   Genes: k141_82_47

24. Nucleoside triphosphate pyrophosphorylase (xtp) (NTPP11_1)
   H2O + XTP -> Diphosphate + Xanthosine 5'-phosphate + H+  (cytosol)
   Genes: k141_82_47

25. Nucleoside triphosphate pyrophosphorylase (dgtp) (NTPP1_1)
   DGTP + H2O -> DGMP + Diphosphate + H+  (cytosol)
   Genes: k141_82_47

26. Nucleoside triphosphate pyrophosphorylase (gtp) (NTPP2_1)
   GTP + H2O -> GMP + Diphosphate + H+  (cytosol)
   Genes: k141_82_47

27. Nucleoside triphosphate pyrophosphorylase (utp) (NTPP8_1)
   H2O + UTP -> Diphosphate + UMP + H+  (cytosol)
   Genes: k141_82_47

28. Nucleoside triphosphate pyrophosphorylase (itp) (NTPP9_1)
   H2O + ITP -> IMP + Diphosphate + H+  (cytosol)
   Genes: k141_82_47

29. Purine-nucleoside phosphorylase (Adenosine) (PUNP1_1)
   Adenosine + Phosphate <-> Adenine + Alpha-D-Ribose 1-phosphate  (cytosol)
   Genes: k141_14_73

30. Purine-nucleoside phosphorylase (Deoxyadenosine) (PUNP2_1)
   Deoxyadenosine + Phosphate <-> 2-Deoxy-D-ribose 1-phosphate + Adenine  (cytosol)
   Genes: k141_14_73

31. Deoxyuridine phosphorylase (DURIPP_1)
   Deoxyuridine + Phosphate <-> 2-Deoxy-D-ribose 1-phosphate + Uracil  (cytosol)
   Genes: k141_14_73

32. Purine-nucleoside phosphorylase (Deoxyguanosine) (PUNP4_1)
   Deoxyguanosine + Phosphate <-> 2-Deoxy-D-ribose 1-phosphate + Guanine  (cytosol)
   Genes: k141_14_73

33. Purine-nucleoside phosphorylase (Deoxyinosine) (PUNP6_1)
   Deoxyinosine + Phosphate <-> 2-Deoxy-D-ribose 1-phosphate + Hypoxanthine  (cytosol)
   Genes: k141_14_73

34. Purine-nucleoside phosphorylase (Inosine) (PUNP5_1)
   Inosine + Phosphate <-> Hypoxanthine + Alpha-D-Ribose 1-phosphate  (cytosol)
   Genes: k141_14_73

35. Purine-nucleoside phosphorylase (Xanthosine) (PUNP7_1)
   Phosphate + Xanthosine <-> Alpha-D-Ribose 1-phosphate + Xanthine  (cytosol)
   Genes: k141_14_73

36. Pyrimidine-nucleoside phosphorylase (cytosine) (PYNP1_1)
   Cytidine + Phosphate <-> Cytosine + Alpha-D-Ribose 1-phosphate  (cytosol)

37. Purine-nucleoside phosphorylase (Guanosine) (PUNP3_1)
   Guanosine + Phosphate -> Guanine + Alpha-D-Ribose 1-phosphate  (cytosol)
   Genes: k141_14_73

38. Thymidine kinase (ATP:thymidine) (TMDK1_1)
   ATP + Thymidine -> ADP + DTMP + H+  (cytosol)
   Genes: k141_75_60

39. UTP cytidine 5'-phosphotransferase (UCPP)
   Cytidine + UTP -> CMP + UDP + H+  (cytosol)
   Genes: k141_65_122

40. DCTP uridine 5'-phosphotransferase (UDCTPP)
   DCTP + Uridine -> DCDP + UMP + H+  (cytosol)
   Genes: k141_65_122

41. UTP uridine 5'-phosphotransferase (UDUPP)
   Uridine + UTP -> UDP + UMP + H+  (cytosol)
   Genes: k141_65_122

42. Uridine kinase (ATP:Uridine) (URIK1_1)
   ATP + Uridine -> ADP + UMP + H+  (cytosol)
   Genes: k141_65_122

43. Uridine kinase (GTP:Uridine) (URIK2_1)
   GTP + Uridine -> GDP + UMP + H+  (cytosol)
   Genes: k141_65_122

44. Uridine kinase (ITP:Uridine) (URIK3_1)
   ITP + Uridine -> IDP + UMP + H+  (cytosol)
   Genes: k141_65_122

45. ITP cytidine 5'-phosphotransferase (UUPP)
   Cytidine + ITP -> CMP + IDP + H+  (cytosol)
   Genes: k141_35_21

46. Deoxyuridine kinase (ATP:Deoxyuridine) (DURIK1_1)
   ATP + Deoxyuridine -> ADP + DUMP + H+  (cytosol)
   Genes: k141_75_60

47. 5'-nucleotidase (dUMP) (NTD1_1)
   DUMP + H2O -> Deoxyuridine + Phosphate  (cytosol)
   Genes: k141_66_75 or k141_75_60